Glucosinolate biosynthesis in Chamaesiphon minutus PCC 6605
Subsystem of Path2Models BMID000000142669, a genome-scale metabolic model of Chamaesiphon minutus PCC 6605. It holds 3 reactions and 2 genes.
The model assigns no subsystems; reactions are grouped by the KEGG pathway of their KEGG reaction, so a group may be only a fragment of its pathway. Arrows are two-way because the pipeline did not curate directions.

reaction | equation | compartment | EC | gene rule | PMID
L-Valine:2-oxoglutarate aminotransferase | 3-methyl-2-oxobutanoate + L-glutamate <-> L-valine zwitterion + 2-oxoglutarate | intracellular | 2.6.1.42, 2.6.1.6 | Cha6605_4829 or Cha6605_5820 | -
L-Isoleucine:2-oxoglutarate aminotransferase | 2-oxoglutarate + L-isoleucine zwitterion <-> (S)-3-methyl-2-oxovalerate + L-glutamate | intracellular | 2.6.1.42, 2.6.1.67 | Cha6605_4829 | -
L-Leucine:2-oxoglutarate aminotransferase | 4-methyl-2-oxopentanoate + L-glutamate <-> L-leucine zwitterion + 2-oxoglutarate | intracellular | 2.6.1.42, 2.6.1.6, 2.6.1.67 | Cha6605_4829 | -

Genes: Cha6605_4829, Cha6605_5820